# Cardiolipin Biosynthesis CL(16:1(9Z)/18:3(6Z,9Z,12Z)/20:0/20:3(8Z,11Z,14Z)) (SMP0084272, PW085290)

Organism: Caenorhabditis elegans
Category: Metabolite Pathway / Metabolic

## Description
Cardiolipin (CL) is an important component of the inner mitochondrial membrane where it constitutes about 20% of the total lipid composition. It is essential for the optimal function of numerous enzymes that are involved in mitochondrial energy metabolism (Wikipedia). Cardiolipin biosynthesis occurs mainly in the mitochondria, but there also exists an alternative synthesis route for CDP-diacylglycerol that takes place in the endoplasmic reticulum. This second route may supplement this pathway. All membrane-localized enzymes are coloured dark green in the image. First, dihydroxyacetone phosphate (or glycerone phosphate) from glycolysis is used by the cytosolic enzyme glycerol-3-phosphate dehydrogenase [NAD(+)] to synthesize sn-glycerol 3-phosphate. Second, the mitochondrial outer membrane enzyme glycerol-3-phosphate acyltransferase esterifies an acyl-group to the sn-1 position of sn-glycerol 3-phosphate to form 1-acyl-sn-glycerol 3-phosphate (lysophosphatidic acid or LPA). Third, the enzyme 1-acyl-sn-glycerol-3-phosphate acyltransferase converts LPA into phosphatidic acid (PA or 1,2-diacyl-sn-glycerol 3-phosphate) by esterifying an acyl-group to the sn-2 position of the glycerol backbone. PA is then transferred to the inner mitochondrial membrane to continue cardiolipin synthesis. Fourth, magnesium-dependent phosphatidate cytidylyltransferase catalyzes the conversion of PA into CDP-diacylglycerol. Fifth, CDP-diacylglycerol--glycerol-3-phosphate 3-phosphatidyltransferase synthesizes phosphatidylglycerophosphate (PGP). Sixth, phosphatidylglycerophosphatase and protein-tyrosine phosphatase dephosphorylates PGP to form phosphatidylglycerol (PG). Last, cardiolipin synthase catalyzes the synthesis of cardiolipin by transferring a phosphatidyl group from a second CDP-diacylglycerol to PG.

## Proteins
Probable glycerol-3-phosphate dehydrogenase 2 (gpdh-2, P34517); Probable cardiolipin synthase (CMP-forming) (crls-1, O01916); Uncharacterized protein (F13D11.3, Q19388); CDP-diacylglycerol--glycerol-3-phosphate 3-phosphatidyltransferase (pgs-1, Q9BL79); Phosphatidate cytidylyltransferase (cdgs-1, P53439); Putative 1-acyl-sn-glycerol-3-phosphate acyltransferase acl-1 (acl-1, Q93841); Probable glycerol-3-phosphate acyltransferase, mitochondrial (acl-6, Q22949)

## Metabolites
CDP-DG(16:1(9Z)/18:3(6Z,9Z,12Z)); CDP-DG(20:0/20:3(8Z,11Z,14Z)); CL(16:1(9Z)/18:3(6Z,9Z,12Z)/20:0/20:3(8Z,11Z,14Z)); Coenzyme A; Cytidine monophosphate; Cytidine triphosphate; Dihydroxyacetone phosphate; Glycerol 3-phosphate; Hydrogen Ion; LPA(16:1(9Z)/0:0); NAD; NADH; PA(16:1(9Z)/18:3(6Z,9Z,12Z)); PG(16:1(9Z)/18:3(6Z,9Z,12Z)); PGP(16:1(9Z)/18:3(6Z,9Z,12Z)); Palmitoleyl-CoA; Phosphate; Pyrophosphate; Water; gamma-Linolenoyl-CoA

## Reactions and transport
1. NADH + Dihydroxyacetone phosphate + Hydrogen Ion => NAD + Glycerol 3-phosphate; enzyme: Glycerol-3-phosphate dehydrogenase [NAD(+)], cytoplasmic (gpdh-2)
2. Palmitoleyl-CoA + Glycerol 3-phosphate => Coenzyme A + LPA(16:1(9Z)/0:0); enzyme: Probable glycerol-3-phosphate acyltransferase, mitochondrial (acl-6)
3. LPA(16:1(9Z)/0:0) + gamma-Linolenoyl-CoA => Coenzyme A + PA(16:1(9Z)/18:3(6Z,9Z,12Z)); enzyme: Putative 1-acyl-sn-glycerol-3-phosphate acyltransferase acl-1 (acl-1)
4. Transport: PA(16:1(9Z)/18:3(6Z,9Z,12Z)) [Mitochondrial Outer Membrane] => PA(16:1(9Z)/18:3(6Z,9Z,12Z)) [Mitochondrial Inner Membrane]
5. PA(16:1(9Z)/18:3(6Z,9Z,12Z)) + Cytidine triphosphate => CDP-DG(16:1(9Z)/18:3(6Z,9Z,12Z)) + Pyrophosphate; enzyme: Phosphatidate cytidylyltransferase (cdgs-1); EC 2.7.7.41
6. CDP-DG(16:1(9Z)/18:3(6Z,9Z,12Z)) + Glycerol 3-phosphate => Cytidine monophosphate + PGP(16:1(9Z)/18:3(6Z,9Z,12Z)); enzyme: CDP-diacylglycerol--glycerol-3-phosphate 3-phosphatidyltransferase (pgs-1); EC 2.7.8.5
7. Water + PGP(16:1(9Z)/18:3(6Z,9Z,12Z)) => PG(16:1(9Z)/18:3(6Z,9Z,12Z)) + Phosphate; enzyme: Uncharacterized protein (F13D11.3)
8. PG(16:1(9Z)/18:3(6Z,9Z,12Z)) + CDP-DG(20:0/20:3(8Z,11Z,14Z)) => Cytidine monophosphate + CL(16:1(9Z)/18:3(6Z,9Z,12Z)/20:0/20:3(8Z,11Z,14Z)); enzyme: Probable cardiolipin synthase (CMP-forming) (crls-1)

## Linked pathways
Glycolysis via Dihydroxyacetone phosphate

## References
PMID 22409430, PMID 28978773, PMID 26121959, PMID 7906398, PMID 9851916, PMID 24449268